One subsystem of Clostridium ljungdahlii DSM 13528_GCF_000143685.1.seed (wupeng1998/PEAR), a genome-scale metabolic model of Clostridium ljungdahlii DSM 13528: 5 reactions and 12 genes.
The model file names no subsystems; reactions are grouped by the subsystem or pathway that their identifiers have in BiGG, VMH, KEGG or MetaCyc, so a group may be only a fragment of its pathway.

1. propanoyl-CoA:formate C-propanoyltransferase, EC 2.3.1.-, 2.3.1.54
   CoA + 2-Oxobutyrate <=> Formate + Propionyl-CoA  (cytosol)
   Genes: WP_013237848.1 or WP_013239246.1

2. propanoyl-CoA:phosphate propanoyltransferase, EC 2.3.1.-, 2.3.1.222, 2.3.1.8
   Phosphate + Propionyl-CoA <=> CoA + Propionyl phosphate  (cytosol)
   Genes: WP_013237942.1

3. glycerone-phosphate phosphate-lyase (methylglyoxal-forming), EC 4.2.3.3
   Glycerone-phosphate => Phosphate + 2-Oxopropanal  (cytosol)
   Genes: WP_013237400.1

4. aldose reductase (methylglyoxal), EC 1.1.1.-
   NADPH + H+ + 2-Oxopropanal <=> NADP + Acetol  (cytosol)
   Genes: WP_013238994.1

5. Propane-1,3-diol:NAD+ 1-oxidoreductase, EC 1.1.1.1, 1.1.1.202
   NADH + H+ + Propanal <=> NAD + Optal  (cytosol)
   Genes: WP_013238161.1 or WP_013240217.1 or WP_013238313.1 or WP_013237065.1 or WP_013239711.1 or WP_013240456.1 or WP_013238312.1

Genes: WP_013237848.1, WP_013239246.1, WP_013237400.1, WP_013237942.1, WP_013238994.1, WP_013238161.1, WP_013240217.1, WP_013238313.1, WP_013237065.1, WP_013239711.1, WP_013240456.1, WP_013238312.1

Subsystem: Propanoate metabolism